One subsystem of C_scindens_ATCC35704 (cumbof/muODE), a genome-scale metabolic model of an organism or community that the file does not name: 11 reactions and 5 genes.

- NAD + D-erythro-3-Methylmalate => CO2 + NADH + 2-Oxobutyrate in the cytosol. (2R,3S)-3-methylmalate:NAD+ oxidoreductase (EC 1.1.1.85), encoded by CP036170_1_2785.
- 2-Oxoglutarate + L-Leucine <=> L-Glutamate + 4MOP in the cytosol. L-Leucine:2-oxoglutarate aminotransferase (EC 2.6.1.42), encoded by CP036170_1_3327.
- 2-Oxoglutarate + L-Valine <=> L-Glutamate + 3-Methyl-2-oxobutanoate in the cytosol. L-Valine:2-oxoglutarate aminotransferase (EC 2.6.1.42), encoded by CP036170_1_3327.
- 2-Oxoglutarate + L-Isoleucine <=> L-Glutamate + 3MOP in the cytosol. L-Isoleucine:2-oxoglutarate aminotransferase (EC 2.6.1.42), encoded by CP036170_1_3327.
- H2O + Acetyl-CoA + 3-Methyl-2-oxobutanoate => H+ + CoA + 2-Isopropylmalate in the cytosol. acetyl-CoA:3-methyl-2-oxobutanoate C-acetyltransferase (thioester-hydrolysing, carboxymethyl-forming) (EC 2.3.3.13), encoded by CP036170_1_3156.
- 2-Isopropylmalate <=> H2O + 2-Isopropylmaleate in the cytosol. 2-Isopropylmalate hydro-lyase (EC 4.2.1.33), encoded by CP036170_1_151 and CP036170_1_152.
- 3-Isopropylmalate <=> H2O + 2-Isopropylmaleate in the cytosol. 3-Isopropylmalate hydro-lyase (EC 4.2.1.33), encoded by CP036170_1_151 and CP036170_1_152.
- 2-Isopropylmalate <=> 3-Isopropylmalate in the cytosol. 3-isopropylmalate dehydratase (EC 4.2.1.33), encoded by CP036170_1_151 and CP036170_1_152.
- NAD + 3-Isopropylmalate <=> H+ + NADH + 2-isopropyl-3-oxosuccinate in the cytosol. 3-Isopropylmalate:NAD+ oxidoreductase (EC 1.1.1.85), encoded by CP036170_1_2785.
- H+ + 2-isopropyl-3-oxosuccinate => CO2 + 4MOP in the cytosol. 2-Oxo-4-methyl-3-carboxypentanoate decarboxylation (EC 1.1.1.85), no gene assigned.
- NAD + 3-Isopropylmalate => CO2 + NADH + 4MOP in the cytosol. 3-isopropylmalate dehydrogenase (EC 1.1.1.85), encoded by CP036170_1_2785.

Genes: CP036170_1_2785, CP036170_1_3327, CP036170_1_3156, CP036170_1_151, CP036170_1_152

Subsystem: L-leucine biosynthesis